# Cardiolipin Biosynthesis CL(i-14:0/16:0/i-20:0/i-20:0) (PW237614)

Organism: Homo sapiens
Category: Metabolic

## Description
Cardiolipin (CL) is an important component of the inner mitochondrial membrane where it constitutes about 20% of the total lipid composition. It is essential for the optimal function of numerous enzymes that are involved in mitochondrial energy metabolism (Wikipedia). Cardiolipin biosynthesis occurs mainly in the mitochondria, but there also exists an alternative synthesis route for CDP-diacylglycerol that takes place in the endoplasmic reticulum. This second route may supplement this pathway. All membrane-localized enzymes are coloured dark green in the image. First, dihydroxyacetone phosphate (or glycerone phosphate) from glycolysis is used by the cytosolic enzyme glycerol-3-phosphate dehydrogenase [NAD(+)] to synthesize sn-glycerol 3-phosphate. Second, the mitochondrial outer membrane enzyme glycerol-3-phosphate acyltransferase esterifies an acyl-group to the sn-1 position of sn-glycerol 3-phosphate to form 1-acyl-sn-glycerol 3-phosphate (lysophosphatidic acid or LPA). Third, the enzyme 1-acyl-sn-glycerol-3-phosphate acyltransferase converts LPA into phosphatidic acid (PA or 1,2-diacyl-sn-glycerol 3-phosphate) by esterifying an acyl-group to the sn-2 position of the glycerol backbone. PA is then transferred to the inner mitochondrial membrane to continue cardiolipin synthesis. Fourth, magnesium-dependent phosphatidate cytidylyltransferase catalyzes the conversion of PA into CDP-diacylglycerol. Fifth, CDP-diacylglycerol--glycerol-3-phosphate 3-phosphatidyltransferase synthesizes phosphatidylglycerophosphate (PGP). Sixth, phosphatidylglycerophosphatase and protein-tyrosine phosphatase dephosphorylates PGP to form phosphatidylglycerol (PG). Last, cardiolipin synthase catalyzes the synthesis of cardiolipin by transferring a phosphatidyl group from a second CDP-diacylglycerol to PG. It requires a divalent metal cation cofactor.

## Proteins
Glycerol-3-phosphate dehydrogenase [NAD(+)], cytoplasmic (GPD1, P21695); 1-Acyl-sn-glycerol-3-phosphate acyltransferase epsilon (AGPAT5, Q9NUQ2); Phosphatidate cytidylyltransferase 2 (CDS2, O95674); CDP-diacylglycerol--glycerol-3-phosphate 3-phosphatidyltransferase, mitochondrial (PGS1, Q32NB8); Phosphatidylglycerophosphatase and protein-tyrosine phosphatase 1 (PTPMT1, Q8WUK0); Cardiolipin synthase (CRLS1, Q9UJA2); Glycerol-3-phosphate acyltransferase

## Genes in the diagram
GPAM

## Metabolites
CDP-DG(i-20:0/i-20:0); Coenzyme A; Cytidine monophosphate; Cytidine triphosphate; Dihydroxyacetone phosphate; Glycerol 3-phosphate; Hydrogen Ion; Isotetradecanoyl-CoA; LysoPA(i-14:0/0:0); NAD; NADH; PG(16:0/16:0); Phosphate; Pyrophosphate; Water

## Reactions among these elements
1. Dihydroxyacetone phosphate + NADH => Glycerol 3-phosphate + NAD; catalyst: Glycerol-3-phosphate dehydrogenase [NAD(+)], cytoplasmic (GPD1)
2. Isotetradecanoyl-CoA + Glycerol 3-phosphate => Coenzyme A + LysoPA(i-14:0/0:0); catalyst: Glycerol-3-phosphate acyltransferase (GPAM)

## References
PMID 16678169, PMID 21173190, PMID 22409430, PMID 18238778